EMBL GEMs Enterococcus asini ATCC 700915: Tyrosine, Tryptophan, and Phenylalanine Metabolism
Organism: Enterococcus asini ATCC 700915
14 reactions and 13 genes.
The model file names no subsystems; reactions are grouped by the subsystem or pathway that their identifiers have in BiGG, VMH, KEGG or MetaCyc, so a group may be only a fragment of its pathway.

1. 3-deoxy-D-arabino-heptulosonate 7-phosphate synthetase, EC 2.5.1.54
   D-Erythrose 4-phosphate + H2O + Phosphoenolpyruvate => 2-Dehydro-3-deoxy-D-arabino-heptonate 7-phosphate + Phosphate  (cytosol)
   Genes: aroF or I579_RS06200

2. 3-dehydroquinate synthase, EC 4.2.3.4
   2-Dehydro-3-deoxy-D-arabino-heptonate 7-phosphate => 3-Dehydroquinate + Phosphate  (cytosol)
   Genes: aroB

3. 3-dehydroquinate dehydratase, irreversible, EC 4.2.1.10
   3-Dehydroquinate => 3-Dehydroshikimate + H2O  (cytosol)
   Genes: aroD

4. Shikimate dehydrogenase, EC 1.1.1.282
   3-Dehydroshikimate + H+ + NADPH <=> NADP+ + Shikimate  (cytosol)
   Genes: aroE

5. Shikimate kinase, EC 2.7.1.71
   ATP + Shikimate => ADP + H+ + Shikimate 5-phosphate  (cytosol)
   Genes: I579_RS12240

6. 3-phosphoshikimate 1-carboxyvinyltransferase, EC 2.5.1.19
   Phosphoenolpyruvate + Shikimate 5-phosphate <=> 5-O-(1-Carboxyvinyl)-3-phosphoshikimate + Phosphate  (cytosol)
   Genes: aroA

7. Chorismate synthase, EC 4.2.3.5
   5-O-(1-Carboxyvinyl)-3-phosphoshikimate => Chorismate + Phosphate  (cytosol)
   Genes: aroC

8. Chorismate mutase, EC 5.4.99.5
   Chorismate => Prephenate  (cytosol)
   Genes: aroF

9. Prephenate dehydrogenase, EC 1.3.1.12
   NAD+ + Prephenate => 3-(4-Hydroxyphenyl)pyruvate + CO2 + NADH  (cytosol)
   Genes: I579_RS12250

10. Tyrosine transaminase, EC 2.6.1.1, 2.6.1.5, 2.6.1.57
   2-Oxoglutarate + L-Tyrosine <=> 3-(4-Hydroxyphenyl)pyruvate + L-Glutamate  (cytosol)
   Genes: hisH or I579_RS04625

11. Phenylalanine transaminase, EC 2.6.1.9
   2-Oxoglutarate + L-Phenylalanine <=> L-Glutamate + Phenylpyruvate  (cytosol)
   Genes: hisH or I579_RS04625

12. Prephenate dehydratase, EC 4.2.1.91
   H+ + Prephenate => CO2 + H2O + Phenylpyruvate  (cytosol)
   Genes: pheA

13. Indole 3 pyruvate decarboxylase, EC 4.1.1.74
   H+ + Indolepyruvate <=> CO2 + Indole 3 acetaldehyde  (cytosol)

14. Tryptophan synthase (indole), EC 4.2.1.20
   Indole + L-Serine => H2O + L-Tryptophan  (cytosol)
   Genes: trpB